Rectum.out.p_ctg.gfa.seq.fa.len.linear.fa.bin.313 (ParkinsonLab/ChickenGIT_modeling): Calvin-Benson-Bassham cycle
Organism: an organism or community that the file does not name
7 reactions and 4 genes.

1. D-fructose-1,6-bisphosphate D-glyceraldehyde-3-phosphate-lyase (glycerone-phosphate-forming), EC 4.1.2.13, 4.1.2.7
   D-fructose-1,6-bisphosphate <-> Glycerone-phosphate + Glyceraldehyde3-phosphate  (cytosol)
   Genes: Rectum_out_p_ctg_gfa_seq_fa_len_linear_f_308774_307911

2. D-glyceraldehyde-3-phosphate aldose-ketose-isomerase, EC 5.3.1.1
   Glyceraldehyde3-phosphate <-> Glycerone-phosphate  (cytosol)
   Genes: Rectum_out_p_ctg_gfa_seq_fa_len_linear_f_742335_743075

3. Sedoheptulose 1,7-bisphosphate D-glyceraldehyde-3-phosphate-lyase, EC 4.1.2.13, 4.1.2.7
   Sedoheptulose 1,7-bisphosphate <-> Glycerone-phosphate + D-Erythrose4-phosphate  (cytosol)
   Genes: Rectum_out_p_ctg_gfa_seq_fa_len_linear_f_308774_307911

4. D-Fructose 1-phosphate D-glyceraldehyde-3-phosphate-lyase, EC 4.1.2.13, 4.1.2.7
   D-fructose-1-phosphate <-> Glycerone-phosphate + D-Glyceraldehyde  (cytosol)
   Genes: Rectum_out_p_ctg_gfa_seq_fa_len_linear_f_308774_307911

5. beta-D-fructose-1,6-bisphosphate D-glyceraldehyde-3-phosphate-lyase (glycerone-phosphate-forming), EC 4.1.2.13, 4.1.2.7
   1,6-di-O-phosphonato-beta-D-fructofuranose <-> Glycerone-phosphate + Glyceraldehyde3-phosphate  (cytosol)
   Genes: Rectum_out_p_ctg_gfa_seq_fa_len_linear_f_308774_307911

6. ATP:3-phospho-D-glycerate 1-phosphotransferase, EC 2.7.2.3
   ATP + 3-Phosphoglycerate <-> ADP + 1,3-Bisphospho-D-glycerate  (cytosol)
   Genes: Rectum_out_p_ctg_gfa_seq_fa_len_linear_f_741145_742332

7. D-Glyceraldehyde-3-phosphate:NADP+ oxidoreductase(phosphorylating), EC 1.2.1.13
   H+ + NADPH + 1,3-Bisphospho-D-glycerate -> Phosphate + NADP + Glyceraldehyde3-phosphate  (cytosol)
   Genes: Rectum_out_p_ctg_gfa_seq_fa_len_linear_f_242919_241909

Genes: Rectum_out_p_ctg_gfa_seq_fa_len_linear_f_742335_743075, Rectum_out_p_ctg_gfa_seq_fa_len_linear_f_242919_241909, Rectum_out_p_ctg_gfa_seq_fa_len_linear_f_308774_307911, Rectum_out_p_ctg_gfa_seq_fa_len_linear_f_741145_742332